One subsystem of C_reinhardtii_iCre1355_auto (ankueken/network_reduction_by_balanced_complexes), a genome-scale metabolic model of Chlamydomonas reinhardtii: 9 reactions and 7 genes.

1. O3-Acetyl-L-serine acetate-lyase (adding hydrogen sulfide), cytosol, EC 2.5.1.47
   O-Acetyl-L-serine + Selenide => Acetate + 2 H+ + Selenocysteine  (cytosol)
   Genes: Cre16.g664250.t1.2 or Cre16.g685550.t1.2 or Cre03.g172850.t1.2 or Cre08.g367600.t1.2

2. O3-Acetyl-L-serine acetate-lyase (adding hydrogen sulfide), cytosol, EC 2.5.1.47
   Acetate + 2 H+ + Selenocysteine => O-Acetyl-L-serine + Selenide  (cytosol)
   Genes: Cre16.g664250.t1.2 or Cre16.g685550.t1.2 or Cre03.g172850.t1.2 or Cre08.g367600.t1.2

3. Selenocysteine reductase
   H+ + Pyridoxine phosphate + Selenocysteine => L-Alanine + Pyridoxal phosphate + Selenide  (cytosol)
   Genes: Cre12.g525650.t1.2 or Cre07.g322000.t1.2

4. O3-Acetyl-L-serine acetate-lyase (adding hydrogen sulfide), chloroplast, EC 2.5.1.47
   O-Acetyl-L-serine + Selenide => Acetate + 2 H+ + Selenocysteine  (chloroplast)
   Genes: Cre16.g685550.t1.2 or Cre03.g172850.t1.2

5. O3-Acetyl-L-serine acetate-lyase (adding hydrogen sulfide), chloroplast, EC 2.5.1.47
   Acetate + 2 H+ + Selenocysteine => O-Acetyl-L-serine + Selenide  (chloroplast)
   Genes: Cre16.g685550.t1.2 or Cre03.g172850.t1.2

6. O3-Acetyl-L-serine acetate-lyase (adding hydrogen sulfide), mitochondria, EC 2.5.1.47
   O-Acetyl-L-serine + Selenide => Acetate + 2 H+ + Selenocysteine  (mitochondria)
   Genes: Cre16.g685550.t1.2 or Cre03.g172850.t1.2 or Cre08.g367600.t1.2

7. O3-Acetyl-L-serine acetate-lyase (adding hydrogen sulfide), mitochondria, EC 2.5.1.47
   Acetate + 2 H+ + Selenocysteine => O-Acetyl-L-serine + Selenide  (mitochondria)
   Genes: Cre16.g685550.t1.2 or Cre03.g172850.t1.2 or Cre08.g367600.t1.2

8. Se-Adenosylselenohomocysteine hydrolase, EC 3.3.1.1
   H2O + Se-Adenosylselenohomocysteine => Adenosine + H+ + Selenohomocysteine  (cytosol)
   Genes: Cre03.g204250.t1.2

9. Se-Adenosylselenohomocysteine hydrolase, EC 3.3.1.1
   Adenosine + H+ + Selenohomocysteine => H2O + Se-Adenosylselenohomocysteine  (cytosol)
   Genes: Cre03.g204250.t1.2

Genes: Cre16.g664250.t1.2, Cre16.g685550.t1.2, Cre03.g172850.t1.2, Cre08.g367600.t1.2, Cre03.g204250.t1.2, Cre12.g525650.t1.2, Cre07.g322000.t1.2

Subsystem: Selenoamino acid metabolism